A KEGG organism pathway
Organism: Histophilus somni 129PT (Prokaryotes > Bacteria > other Gammaproteobacteria > Histophilus)
Derived from the reference map by orthology, which does not show that the pathway is active here.

Reactions:
Nicotinate D-ribonucleotide <=> Nicotinate. Nicotinate D-ribonucleotide + Diphosphate + ADP + Orthophosphate <=> Nicotinate + 5-Phospho-alpha-D-ribose 1-diphosphate + ATP + H2O + H+ (R01724, EC 6.3.4.21). Catalysed by nicotinate phosphoribosyltransferase: pncB (HS_0002).
Nicotinate D-ribonucleotide => Nicotinate D-ribonucleoside. Nicotinate D-ribonucleotide + H2O <=> Nicotinate D-ribonucleoside + Orthophosphate (R03346, EC 3.1.3.5). Catalysed by 5'/3'-nucleotidase: surE (HS_1500).
Nicotinate D-ribonucleoside <=> Nicotinate. Nicotinate D-ribonucleoside + Orthophosphate <=> Nicotinate + alpha-D-Ribose 1-phosphate + H+ (R02295, EC 2.4.2.1). Catalysed by purine-nucleoside phosphorylase: deoD (HS_0288).
NAD+ => NADP+. ATP + NAD+ <=> ADP + NADP+ (R00104, EC 2.7.1.23). Catalysed by NAD+ kinase: ppnK (HS_0650).
NAD+ <=> NADP+. NADPH + NAD+ + H+ <=> NADP+ + NADH + H+ (R13176, EC 7.1.1.1). Catalysed by proton-translocating NAD(P)+ transhydrogenase subunit alpha: pntA (HS_0232); proton-translocating NAD(P)+ transhydrogenase subunit beta: pntB (HS_0233).
Nicotinamide D-ribonucleotide <=> Nicotinamide. Nicotinamide D-ribonucleotide + Diphosphate <=> Nicotinamide + 5-Phospho-alpha-D-ribose 1-diphosphate (R01271, EC 2.4.2.12). Catalysed by nicotinamide phosphoribosyltransferase: pncB.
Nicotinamide D-ribonucleotide => Nicotinamide-beta-riboside. Nicotinamide D-ribonucleotide + H2O <=> Nicotinamide-beta-riboside + Orthophosphate (R02323, EC 3.1.3.5). Catalysed by 5'/3'-nucleotidase: surE.
Nicotinamide-beta-riboside <=> Nicotinamide. Nicotinamide-beta-riboside + Orthophosphate <=> Nicotinamide + alpha-D-Ribose 1-phosphate (R02294, EC 2.4.2.1). Catalysed by purine-nucleoside phosphorylase: deoD.

Name of this pathway: Nicotinate and nicotinamide metabolism - Histophilus somni 129PT
KEGG pathway hso00760
Class: Metabolism > Metabolism of cofactors and vitamins
